MetaCyc:guanosine ribonucleotides de novo biosynthesis in an organism or community that the file does not name
Subsystem of Model Exported from COBRA Toolbox (emilpaulitz/PCM), a genome-scale metabolic model of an organism or community that the file does not name. It holds 6 reactions and 2 genes.

reaction | equation | compartment | EC | gene rule | PMID
ATP:GDP phosphotransferase | Adenosine 5-triphosphate + Guanosine diphosphate + 0.00284732 prot_G01474 → Adenosine 5-diphosphate + Guanosine triphosphate | chloroplast | 2.7.4.6 | ATAre_1_5G61000 | -
ATP:GMP phosphotransferase (reversible) | Adenosine 5-diphosphate + 2 H+, proton + Guanosine diphosphate + 0.126103 prot_Q94JM2 → Adenosine 5-triphosphate + GMP | chloroplast | 2.7.4.8 | At3g06200 | -
ATP:GMP phosphotransferase | Adenosine 5-triphosphate + GMP + 0.126103 prot_Q94JM2 → Adenosine 5-diphosphate + 2 H+, proton + Guanosine diphosphate | chloroplast | 2.7.4.8 | At3g06200 | -
IMP:NAD+ oxidoreductase | H2O, water + H+, proton + Inosine 5-Monophosphate + NAD+ + 0.448197 prot_standard → NADH + Xanthosine 5'-phosphate | chloroplast | 1.1.1.205 | - | -
IMP:NAD+ oxidoreductase (reversible) | NADH + Xanthosine 5'-phosphate + 0.448197 prot_standard → H2O, water + H+, proton + Inosine 5-Monophosphate + NAD+ | chloroplast | 1.1.1.205 | - | -
xanthosine-5'-phosphate:L-glutamine amido-ligase (AMP-forming) | H2O, water + Adenosine 5-triphosphate + Glutamine + Xanthosine 5'-phosphate + 0.448197 prot_standard → Adenosine 5-monophosphate + Diphosphate, Pyrophosphate + Glutamate + 2 H+, proton + GMP | chloroplast | 6.3.5.2 | - | -

Genes: ATAre_1_5G61000, At3g06200